One subsystem of SRR9219961.asm1 (Gibbons-Lab/2021_microbiome_course_data), a genome-scale metabolic model of an organism or community that the file does not name: 200 reactions and 128 genes (part 1 of 2).
The model file names no subsystems; reactions are grouped by the subsystem or pathway that their identifiers have in BiGG, VMH, KEGG or MetaCyc, so a group may be only a fragment of its pathway.

reaction | equation | compartment | EC | gene rule | PMID
1,2 diacylglycerol transport via flipping (periplasm to cytoplasm, n-C12:0) | 1,2-Diacyl-sn-glycerol (didodecanoyl, n-C12:0) [periplasm] -> 1,2-Diacyl-sn-glycerol (didodecanoyl, n-C12:0) [cytosol] | several | - | - | -
1,2 diacylglycerol transport via flipping (periplasm to cytoplasm, n-C14:0) | 1,2-Diacyl-sn-glycerol (ditetradecanoyl, n-C14:0) [periplasm] -> 1,2-Diacyl-sn-glycerol (ditetradecanoyl, n-C14:0) [cytosol] | several | - | - | -
1,2 diacylglycerol transport via flipping (periplasm to cytoplasm, n-C14:1) | 1,2-Diacyl-sn-glycerol (ditetradec-7-enoyl, n-C14:1) [periplasm] -> 1,2-Diacyl-sn-glycerol (ditetradec-7-enoyl, n-C14:1) [cytosol] | several | - | - | -
1,2 diacylglycerol transport via flipping (periplasm to cytoplasm, n-C16:0) | 1,2-Diacyl-sn-glycerol (dihexadecanoyl, n-C16:0) [periplasm] -> 1,2-Diacyl-sn-glycerol (dihexadecanoyl, n-C16:0) [cytosol] | several | - | - | -
1,2 diacylglycerol transport via flipping (periplasm to cytoplasm, n-C16:1) | 1,2-Diacyl-sn-glycerol (dihexadec-9-enoyl, n-C16:1) [periplasm] -> 1,2-Diacyl-sn-glycerol (dihexadec-9-enoyl, n-C16:1) [cytosol] | several | - | - | -
1,2 diacylglycerol transport via flipping (periplasm to cytoplasm, n-C18:0) | 1,2-Diacyl-sn-glycerol (dioctadecanoyl, n-C18:0) [periplasm] -> 1,2-Diacyl-sn-glycerol (dioctadecanoyl, n-C18:0) [cytosol] | several | - | - | -
1,2 diacylglycerol transport via flipping (periplasm to cytoplasm, n-C18:1) | 1,2-Diacyl-sn-glycerol (dioctadec-11-enoyl, n-C18:1) [periplasm] -> 1,2-Diacyl-sn-glycerol (dioctadec-11-enoyl, n-C18:1) [cytosol] | several | - | - | -
(R)-Propane-1,2-diol facilitated transport (periplasm) | (R)-Propane-1,2-diol [periplasm] <-> (R)-Propane-1,2-diol [cytosol] | several | - | k141_220_82 | -
(S)-Propane-1,2-diol facilitated transport (periplasm) | (S)-Propane-1,2-diol [periplasm] <-> (S)-Propane-1,2-diol [cytosol] | several | - | k141_220_82 | -
2 5 diketo D gluconate transport via proton symport  reversible  periplasm | 2,5-diketo-D-gluconate [periplasm] + H+ [periplasm] -> 2,5-diketo-D-gluconate [cytosol] + H+ [cytosol] | several | - | - | -
2-Acyl-sn-glycero-3-phosphatidate (n-C14:1) transporter via facilitated diffusion (periplasm) | 2-tetradec-7-enoyl-sn-glycerol 3-phosphate [periplasm] -> 2-tetradec-7-enoyl-sn-glycerol 3-phosphate [cytosol] | several | - | - | -
2-Acyl-sn-glycero-3-phosphatidate (n-C16:1) transporter via facilitated diffusion (periplasm) | 2-hexadec-9-enoyl-sn-glycerol 3-phosphate [periplasm] -> 2-hexadec-9-enoyl-sn-glycerol 3-phosphate [cytosol] | several | - | - | -
2-Acyl-sn-glycero-3-phosphoethanolamine (n-C12:0) transporter via facilitated diffusion (periplasm) | 2-Acyl-sn-glycero-3-phosphoethanolamine (n-C12:0) [periplasm] -> 2-Acyl-sn-glycero-3-phosphoethanolamine (n-C12:0) [cytosol] | several | - | - | -
2-Acyl-sn-glycero-3-phosphoethanolamine (n-C14:1) transporter via facilitated diffusion (periplasm) | 2-Acyl-sn-glycero-3-phosphoethanolamine (n-C14:1) [periplasm] -> 2-Acyl-sn-glycero-3-phosphoethanolamine (n-C14:1) [cytosol] | several | - | - | -
2-Acyl-sn-glycero-3-phosphoethanolamine (n-C16:1) transporter via facilitated diffusion (periplasm) | 2-Acyl-sn-glycero-3-phosphoethanolamine (n-C16:1) [periplasm] -> 2-Acyl-sn-glycero-3-phosphoethanolamine (n-C16:1) [cytosol] | several | - | - | -
2 ketogluconate transporter | 2-Dehydro-D-gluconate [periplasm] + H+ [periplasm] -> 2-Dehydro-D-gluconate [cytosol] + H+ [cytosol] | several | - | - | -
3,4DHBZ1t LPAREN pp RPAREN | 3,4-Dihydroxybenzoate [periplasm] + H+ [periplasm] -> 3,4-Dihydroxybenzoate [cytosol] + H+ [cytosol] | several | - | k141_51_5 | -
P-aminobenzoyl glutamate:H+ symporter | 4-aminobenzoyl-glutamate [periplasm] + H+ [periplasm] -> 4-aminobenzoyl-glutamate [cytosol] + H+ [cytosol] | several | - | k141_75_28 | -
4 Oxopentanoate transport via Na symport | 4 Oxopentanoate [periplasm] + Sodium [periplasm] -> 4 Oxopentanoate [cytosol] + Sodium [cytosol] | several | - | - | -
Acetaldehyde reversible transport (periplasm) | Acetaldehyde [periplasm] <-> Acetaldehyde [cytosol] | several | - | none (spontaneous) | -
N-Acetyl-D-glucosamine transport via PEP:Pyr PTS  (periplasm) | N-Acetyl-D-glucosamine [periplasm] + Phosphoenolpyruvate [cytosol] -> N-Acetyl-D-glucosamine 6-phosphate [cytosol] + Pyruvate [cytosol] | several | - | (k141_124_54 and k141_85_18) or (k141_124_53 and k141_124_54 and k141_181_4) or (k141_124_53 and k141_124_54 and k141_85_18) or (k141_124_54 and k141_181_4 and k141_41_54) or (k141_124_53 and k141_124_54 and k141_181_4 and k141_41_54) | -
N-acetyl-D-mannosamine transport via PTS  (periplasm) | N-Acetyl-D-mannosamine [periplasm] + Phosphoenolpyruvate [cytosol] -> N-Acetyl-D-mannosamine 6-phosphate [cytosol] + Pyruvate [cytosol] | several | - | (k141_124_54 and k141_169_34 and k141_219_10 and k141_219_9) or (k141_124_53 and k141_124_54 and k141_169_34 and k141_219_10 and k141_219_9) | -
N-acetylmuramate transport via PEP:Pyr PTS (periplasm) | N-Acetylmuramate [periplasm] + Phosphoenolpyruvate [cytosol] -> N-acetylmuramate 6-phosphate [cytosol] + Pyruvate [cytosol] | several | - | (k141_124_53 and k141_124_54) or (k141_124_53 and k141_124_54 and k141_181_54) or (k141_124_53 and k141_124_54 and k141_181_54 and k141_41_54) | -
Adenine transport via proton symport (reversible) (periplasm) | Adenine [periplasm] + H+ [periplasm] -> Adenine [cytosol] + H+ [cytosol] | several | - | k141_163_11 or k141_183_75 | -
Adenosine transport in via proton symport (periplasm) | Adenosine [periplasm] + H+ [periplasm] -> Adenosine [cytosol] + H+ [cytosol] | several | - | k141_121_32 | -
D-alanyl-D-alanine (DalaDala) transport via ABC system (periplasm) | D-Alanyl-D-alanine [periplasm] + ATP [cytosol] + H2O [cytosol] -> ADP [cytosol] + D-Alanyl-D-alanine [cytosol] + H+ [cytosol] + Phosphate [cytosol] | several | - | k141_203_50 or (k141_203_50 and k141_237_35) or (k141_237_35 and k141_242_42) or (k141_237_34 and k141_237_35 and k141_237_36) or (k141_237_33 and k141_237_34 and k141_237_35 and k141_242_42) or (k141_237_31 and k141_237_33 and k141_237_34 and k141_237_35 and k141_242_42) | -
L-alanine transport via ABC system (periplasm) | L-Alanine [periplasm] + ATP [cytosol] + H2O [cytosol] -> ADP [cytosol] + L-Alanine [cytosol] + H+ [cytosol] + Phosphate [cytosol] | several | - | k141_156_4 and k141_156_5 and k141_156_6 and k141_156_7 | -
L-alanine transport in via proton symport (periplasm) | L-Alanine [periplasm] + H+ [periplasm] -> L-Alanine [cytosol] + H+ [cytosol] | several | - | k141_2_16 or k141_71_47 or k141_85_37 | -
Arbutin transport via PEP:Pyr PTS (periplasm) | Arbutin [periplasm] + Phosphoenolpyruvate [cytosol] -> Arbutin 6-phosphate [cytosol] + Pyruvate [cytosol] | several | - | (k141_124_53 and k141_124_54 and k141_181_13) or (k141_124_53 and k141_124_54 and k141_41_57) or (k141_124_53 and k141_124_54 and k141_69_16) | -
L-arginine transport via ABC system (periplasm) | L-Arginine [periplasm] + ATP [cytosol] + H2O [cytosol] -> ADP [cytosol] + L-Arginine [cytosol] + H+ [cytosol] + Phosphate [cytosol] | several | 3.6.3.21 | k141_237_25 or k141_71_40 or (k141_124_34 and k141_74_17) or (k141_124_35 and k141_74_16) or (k141_237_23 and k141_237_25) or (k141_71_39 and k141_85_45) or (k141_71_40 and k141_85_47) or (k141_237_23 and k141_237_25 and k141_71_28) | -
Arginine/ornithine antiporter (periplasm) | L-Arginine [periplasm] + Ornithine [cytosol] <-> L-Arginine [cytosol] + Ornithine [periplasm] | several | - | k141_181_56 | -
Ornithine transport via ABC system (periplasm) | ATP [cytosol] + H2O [cytosol] + Ornithine [periplasm] -> ADP [cytosol] + H+ [cytosol] + Ornithine [cytosol] + Phosphate [cytosol] | several | 3.6.3.21 | k141_71_40 or (k141_71_39 and k141_85_45) or (k141_71_40 and k141_85_47) or (k141_109_14 and k141_124_35 and k141_237_25 and k141_71_39) | -
L lysine transport in via proton symport  periplasm | L-Arginine [periplasm] + H+ [periplasm] -> L-Arginine [cytosol] + H+ [cytosol] | several | - | k141_249_8 | -
L-aspartate transport via ABC system (periplasm) | L-Aspartate [periplasm] + ATP [cytosol] + H2O [cytosol] -> ADP [cytosol] + L-Aspartate [cytosol] + H+ [cytosol] + Phosphate [cytosol] | several | 3.6.3.21 | (k141_124_34 and k141_85_46) or (k141_124_35 and k141_74_16) or (k141_85_44 and k141_85_46) or (k141_85_44 and k141_85_46 and k141_85_47) | -
L-aspartate uptake via facillitated diffusion | L-Aspartate [periplasm] <-> L-Aspartate [cytosol] | several | - | k141_169_42 | -
L-aspartate transport in via proton symport (periplasm) | L-Aspartate [periplasm] + H+ [periplasm] -> L-Aspartate [cytosol] + H+ [cytosol] | several | - | k141_10_6 | -
Beta-alanine transport in via proton symport (periplasm) | Beta-Alanine [periplasm] + H+ [periplasm] -> Beta-Alanine [cytosol] + H+ [cytosol] | several | - | k141_2_16 or k141_71_47 | -
Bicarbonate transport via ABC system (periplasm) | ATP [cytosol] + H2O [cytosol] + Bicarbonate [periplasm] -> ADP [cytosol] + H+ [cytosol] + Bicarbonate [cytosol] + Phosphate [cytosol] | several | - | k141_201_13 | -
Calcium transport via ABC system (periplasm) | ATP [cytosol] + Calcium [periplasm] + H2O [cytosol] -> ADP [cytosol] + Calcium [cytosol] + H+ [cytosol] + Phosphate [cytosol] | several | 3.6.3.8 | k141_181_38 or k141_24_2 or k141_97_16 | -
Cellobiose transport via PEPPyr PTS | Cellobiose [extracellular space] + Phosphoenolpyruvate [cytosol] -> 6-Phospho-beta-D-glucosyl-(1,4)-D-glucose [cytosol] + Pyruvate [cytosol] | several | - | (k141_124_53 and k141_124_54) or (k141_120_18 and k141_124_53 and k141_124_54) or (k141_124_53 and k141_124_54 and k141_69_16) or (k141_124_53 and k141_129_5 and k141_41_14) or (k141_120_18 and k141_124_53 and k141_124_54 and k141_203_25) or (k141_120_18 and k141_124_53 and k141_124_54 and k141_129_29 and k141_41_14) or (k141_124_53 and k141_124_54 and k141_129_28 and k141_129_29 and k141_203_27) or (k141_124_53 and k141_124_54 and k141_129_29 and k141_203_25 and k141_97_21) | -
L-Cysteinylglycine (Cys-Gly) transport via ABC system (periplasm) | ATP [cytosol] + Cys Gly [periplasm] + H2O [cytosol] -> ADP [cytosol] + Cys Gly [cytosol] + H+ [cytosol] + Phosphate [cytosol] | several | - | (k141_237_35 and k141_242_42) or (k141_237_34 and k141_237_35 and k141_237_36) or (k141_237_33 and k141_237_34 and k141_237_35 and k141_242_42) or (k141_237_31 and k141_237_33 and k141_237_34 and k141_237_35 and k141_242_42) | -
Chitobiose transport via PEP:Pyr PTS (periplasm) | N,N'-diacetylchitobiose [periplasm] + Phosphoenolpyruvate [cytosol] -> Diacetylchitobiose-6-phosphate [cytosol] + Pyruvate [cytosol] | several | - | k141_124_53 or (k141_124_53 and k141_124_54 and k141_129_28 and k141_129_29 and k141_203_27) | -
Citrate transport via sodium symport periplasm | Citrate [periplasm] + 2 Sodium [periplasm] -> Citrate [cytosol] + 2 Sodium [cytosol] | several | - | k141_120_68 | -
Citrate proton symport periplasm | Citrate [periplasm] + H+ [periplasm] -> Citrate [cytosol] + H+ [cytosol] | several | - | k141_69_36 | -
Chloramphenicol transport via diffusion  periplasm to cytosol | Chloramphenicol [periplasm] -> Chloramphenicol [cytosol] | several | - | - | -
CO2 transporter via diffusion (periplasm) | CO2 [periplasm] <-> CO2 [cytosol] | several | - | none (spontaneous) | -
L-carnitine transport via ABC system (periplasm) | ATP [cytosol] + L-Carnitine [periplasm] + H2O [cytosol] -> ADP [cytosol] + L-Carnitine [cytosol] + H+ [cytosol] + Phosphate [cytosol] | several | - | (k141_220_76 and k141_220_77) or (k141_84_3 and k141_84_4) | -
L-carnitine outward transport (H+ antiport) | L-Carnitine [periplasm] + H+ [periplasm] -> L-Carnitine [cytosol] + H+ [cytosol] | several | - | k141_181_7 | -
Crotonobetaine transport via ABC system (periplasm) | ATP [cytosol] + Crotonobetaine [periplasm] + H2O [cytosol] -> ADP [cytosol] + Crotonobetaine [cytosol] + H+ [cytosol] + Phosphate [cytosol] | several | - | k141_220_76 and k141_220_77 | -
Cronobetaine outward transport (H+ antiport) | Crotonobetaine [periplasm] + H+ [periplasm] <-> Crotonobetaine [cytosol] + H+ [cytosol] | several | - | k141_181_7 | -
Copper transport via ABC system (periplasm) | ATP [cytosol] + Copper [periplasm] + H2O [cytosol] -> ADP [cytosol] + Copper [cytosol] + H+ [cytosol] + Phosphate [cytosol] | several | 3.6.3.4 | k141_13_17 or (k141_58_27 and k141_58_28) | -
Cytidine transport in via proton symport (periplasm) | Cytidine [periplasm] + H+ [periplasm] -> Cytidine [cytosol] + H+ [cytosol] | several | - | k141_121_32 | -
Deoxyadenosine transport in via proton symport (periplasm) | Deoxyadenosine [periplasm] + H+ [periplasm] -> Deoxyadenosine [cytosol] + H+ [cytosol] | several | - | k141_121_32 | -
D-alanine transport via ABC peptide transporter | D-Alanine [periplasm] + ATP [cytosol] + H2O [cytosol] -> ADP [cytosol] + D-Alanine [cytosol] + H+ [cytosol] + Phosphate [cytosol] | several | - | k141_156_3 and k141_156_4 and k141_156_6 and k141_156_7 | -
D-alanine transport in via proton symport (periplasm) | D-Alanine [periplasm] + H+ [periplasm] -> D-Alanine [cytosol] + H+ [cytosol] | several | - | k141_2_16 or k141_71_47 | -
Deoxycytidine transport in via proton symport (periplasm) | Deoxycytidine [periplasm] + H+ [periplasm] -> Deoxycytidine [cytosol] + H+ [cytosol] | several | - | k141_121_32 | -
D-serine transport in via proton symport (periplasm) | H+ [periplasm] + D-Serine [periplasm] -> H+ [cytosol] + D-Serine [cytosol] | several | - | k141_2_16 or k141_71_47 | -
Deoxyuridine transport in via proton symport (periplasm) | Deoxyuridine [periplasm] + H+ [periplasm] -> Deoxyuridine [cytosol] + H+ [cytosol] | several | - | k141_121_32 | -
Ethanolamine transport in via proton symport | Ethanolamine [periplasm] + H+ [periplasm] -> Ethanolamine [cytosol] + H+ [cytosol] | several | - | k141_249_8 | -
Ethanol reversible transport via diffusion (periplasm) | Ethanol [periplasm] <-> Ethanol [cytosol] | several | - | none (spontaneous) | -
Fatty-acid--CoA ligase (butanoate transport via vectoral Co-A coupling) | ATP [cytosol] + Butyrate (n-C4:0) [periplasm] + CoA [cytosol] + H+ [periplasm] -> AMP [cytosol] + Butanoyl-CoA [cytosol] + H+ [cytosol] + Diphosphate [cytosol] | several | - | k141_169_54 | -
Fatty-acid--CoA ligase (isovalerate transport via vectoral Co-A coupling) | 3-Methylbutanoic acid [periplasm] + ATP [cytosol] + CoA [cytosol] + H+ [periplasm] -> AMP [cytosol] + H+ [cytosol] + Isovaleryl-CoA [cytosol] + Diphosphate [cytosol] | several | - | k141_169_54 | -
Formaldehyde transport via diffusion (periplasm) | Formaldehyde [periplasm] <-> Formaldehyde [cytosol] | several | - | none (spontaneous) | -
Iron (II) transport via ABC system (GTP) (periplasm) | Fe2+ [periplasm] + GTP [cytosol] + H2O [cytosol] -> Fe2+ [cytosol] + GDP [cytosol] + H+ [cytosol] + Phosphate [cytosol] | several | - | k141_220_73 | -
Iron (III) transport via ABC system (GTP) (periplasm) | Iron (Fe3+) [periplasm] + GTP [cytosol] + H2O [cytosol] -> Iron (Fe3+) [cytosol] + GDP [cytosol] + H+ [cytosol] + Phosphate [cytosol] | several | - | k141_220_73 | -
Enterochelin transport2 via ABC system periplasm | ATP [cytosol] + Enterochelin [cytosol] + H2O [cytosol] -> ADP [cytosol] + Enterochelin [periplasm] + H+ [cytosol] + Phosphate [cytosol] | several | - | k141_41_47 | -
Fructose transport via PEP:Pyr PTS (f6p generating) (periplasm) | D-Fructose [periplasm] + Phosphoenolpyruvate [cytosol] -> D-Fructose 6-phosphate [cytosol] + Pyruvate [cytosol] | several | - | (k141_124_54 and k141_169_34 and k141_219_10 and k141_219_9) or (k141_124_53 and k141_124_54 and k141_169_34 and k141_219_10 and k141_219_9) | -
D-fructose transport via PEP:Pyr PTS (periplasm) | D-Fructose [periplasm] + Phosphoenolpyruvate [cytosol] -> D-Fructose 1-phosphate [cytosol] + Pyruvate [cytosol] | several | - | (k141_119_15 and k141_124_53) or (k141_119_15 and k141_124_54) or (k141_119_15 and k141_124_53 and k141_124_54) | -
Fumarate transport via diffusion in (periplasm) | Fumarate [periplasm] <-> Fumarate [cytosol] | several | - | k141_169_42 | -
Sn-glycerol-3-phosphocholine transport via ABC system (periplasm) | ATP [cytosol] + Sn-Glycero-3-phosphocholine [periplasm] + H2O [cytosol] -> ADP [cytosol] + Sn-Glycero-3-phosphocholine [cytosol] + H+ [cytosol] + Phosphate [cytosol] | several | - | (k141_201_20 and k141_214_1) or (k141_201_20 and k141_201_21 and k141_214_1) | -
Sn-glycerol-3-phosphoethanolamine transport via ABC system (periplasm) | ATP [cytosol] + Sn-Glycero-3-phosphoethanolamine [periplasm] + H2O [cytosol] -> ADP [cytosol] + Sn-Glycero-3-phosphoethanolamine [cytosol] + H+ [cytosol] + Phosphate [cytosol] | several | - | (k141_201_20 and k141_214_1) or (k141_201_20 and k141_201_21 and k141_214_1) | -
Sn-glycerol-3-phosphoglycerol transport via ABC system (periplasm) | ATP [cytosol] + Glycerophosphoglycerol [periplasm] + H2O [cytosol] -> ADP [cytosol] + Glycerophosphoglycerol [cytosol] + H+ [cytosol] + Phosphate [cytosol] | several | - | (k141_201_20 and k141_214_1) or (k141_201_20 and k141_201_21 and k141_214_1) | -
Sn-glycerol-3-phosphoethanolamine transport via ABC system (periplasm) | ATP [cytosol] + Sn-Glycero-3-phospho-1-inositol [periplasm] + H2O [cytosol] -> ADP [cytosol] + Sn-Glycero-3-phospho-1-inositol [cytosol] + H+ [cytosol] + Phosphate [cytosol] | several | - | (k141_201_20 and k141_214_1) or (k141_201_20 and k141_201_21 and k141_214_1) | -
Sn-glycerol-3-phosphoserine transport via ABC system (periplasm) | ATP [cytosol] + Glycerophosphoserine [periplasm] + H2O [cytosol] -> ADP [cytosol] + Glycerophosphoserine [cytosol] + H+ [cytosol] + Phosphate [cytosol] | several | - | (k141_201_20 and k141_214_1) or (k141_201_20 and k141_201_21 and k141_214_1) | -
D-galactonate transport via proton symport (periplasm) | D-Galactonate [periplasm] + H+ [periplasm] -> D-Galactonate [cytosol] + H+ [cytosol] | several | - | k141_121_12 | -
D-galactarte transport via proton symport, reversible (periplasm) | D-Galactarate [periplasm] + H+ [periplasm] -> D-Galactarate [cytosol] + H+ [cytosol] | several | - | k141_121_12 | -
D-galactose transport via ABC system (periplasm) | ATP [cytosol] + D-Galactose [periplasm] + H2O [cytosol] -> ADP [cytosol] + D-Galactose [cytosol] + H+ [cytosol] + Phosphate [cytosol] | several | 3.6.3.17 | k141_152_15 | -
D-glucosamine transport via PEP:Pyr PTS (periplasm) | D-Glucosamine [periplasm] + Phosphoenolpyruvate [cytosol] -> D-Glucosamine 6-phosphate [cytosol] + Pyruvate [cytosol] | several | - | (k141_124_54 and k141_169_34 and k141_219_10 and k141_219_9) or (k141_124_53 and k141_124_54 and k141_169_34 and k141_219_10 and k141_219_9) | -
D-glucarate transport via proton symport, reversible (periplasm) | D-Glucarate [periplasm] + H+ [periplasm] -> D-Glucarate [cytosol] + H+ [cytosol] | several | - | k141_121_12 | -
D-glucuronate transport via proton symport, reversible (periplasm) | D-Glucuronate [periplasm] + H+ [periplasm] -> D-Glucuronate [cytosol] + H+ [cytosol] | several | - | k141_121_12 | -
D-glucose transport via ABC system (periplasm) | ATP [cytosol] + D-Glucose [periplasm] + H2O [cytosol] -> ADP [cytosol] + D-Glucose [cytosol] + H+ [cytosol] + Phosphate [cytosol] | several | 3.6.3.17 | k141_152_15 or (k141_201_20 and k141_214_1) | -
D-glucose transport via PEP:Pyr PTS (periplasm) | D-Glucose [periplasm] + Phosphoenolpyruvate [cytosol] -> D-Glucose 6-phosphate [cytosol] + Pyruvate [cytosol] | several | - | (k141_124_53 and k141_124_54) or (k141_124_54 and k141_41_54) or (k141_124_53 and k141_124_54 and k141_181_4) or (k141_124_53 and k141_124_54 and k141_249_63) or (k141_124_54 and k141_181_4 and k141_41_54) or (k141_124_53 and k141_124_54 and k141_181_4 and k141_41_54) or (k141_124_53 and k141_124_54 and k141_249_63 and k141_41_54) or (k141_124_54 and k141_169_34 and k141_219_10 and k141_219_9) or (k141_124_53 and k141_124_54 and k141_169_34 and k141_219_10 and k141_219_9) | -
L-glutamine transport via ABC system (periplasm) | ATP [cytosol] + L-Glutamine [periplasm] + H2O [cytosol] -> ADP [cytosol] + L-Glutamine [cytosol] + H+ [cytosol] + Phosphate [cytosol] | several | 3.6.3.21 | (k141_124_34 and k141_74_17) or (k141_109_14 and k141_71_39 and k141_74_17) or (k141_109_14 and k141_71_39 and k141_85_45) or (k141_124_34 and k141_71_39 and k141_74_17) | -
L-glutamate transport via ABC system (periplasm) | ATP [cytosol] + L-Glutamate [periplasm] + H2O [cytosol] -> ADP [cytosol] + L-Glutamate [cytosol] + H+ [cytosol] + Phosphate [cytosol] | several | 3.6.3.21 | (k141_124_34 and k141_85_46) or (k141_124_35 and k141_74_16) or (k141_85_44 and k141_85_46) or (k141_85_44 and k141_85_46 and k141_85_47) | -
L-glutamate transport via proton symport, reversible (periplasm) | L-Glutamate [periplasm] + H+ [periplasm] -> L-Glutamate [cytosol] + H+ [cytosol] | several | - | k141_10_6 or k141_85_45 | -
Na+/glutamate symport (periplasm) | L-Glutamate [periplasm] + Sodium [periplasm] -> L-Glutamate [cytosol] + Sodium [cytosol] | several | - | k141_85_45 | -
Glyceraldehyde facilitated diffusion (periplasm) | D-Glyceraldehyde [periplasm] <-> D-Glyceraldehyde [cytosol] | several | - | k141_110_4 | -
Sn-Glycerol 2-phosphate transport via ABC system (periplasm) | ATP [cytosol] + Glycerol 2-phosphate [periplasm] + H2O [cytosol] -> ADP [cytosol] + Glycerol 2-phosphate [cytosol] + H+ [cytosol] + Phosphate [cytosol] | several | - | k141_201_20 and k141_214_1 | -
Sn-Glycerol 3-phosphate transport via ABC system (periplasm) | ATP [cytosol] + Glycerol 3-phosphate [periplasm] + H2O [cytosol] -> ADP [cytosol] + Glycerol 3-phosphate [cytosol] + H+ [cytosol] + Phosphate [cytosol] | several | 3.6.3.20 | (k141_201_20 and k141_214_1) or (k141_201_20 and k141_201_21 and k141_214_1) | -
D-glycerate transport via proton symport, reversible (periplasm) | (R)-Glycerate [periplasm] + H+ [periplasm] -> (R)-Glycerate [cytosol] + H+ [cytosol] | several | - | k141_121_12 | -
Glycerol transport via channel (periplasm) | Glycerol [cytosol] <-> Glycerol [periplasm] | several | - | k141_110_4 (can also be spontaneous) | -
Guanine transport in via proton symport (periplasm) | Guanine [periplasm] + H+ [periplasm] -> Guanine [cytosol] + H+ [cytosol] | several | - | k141_163_11 or k141_183_75 | -
Guanine transport via diffusion (periplasm) | Guanine [periplasm] <-> Guanine [cytosol] | several | - | k141_163_11 or k141_183_75 | -
Bicarbonate transport (Na/HCO3 cotransport periplasme) | Bicarbonate [periplasm] + Sodium [periplasm] -> Bicarbonate [cytosol] + Sodium [cytosol] | several | - | k141_169_42 | -
H2O transport via diffusion (periplasm) | H2O [periplasm] <-> H2O [cytosol] | several | - | k141_220_82 (can also be spontaneous) | -
Mercury  Hg2  transport via diffusion  periplasm to cytoplasm | Mercury charged 2 [periplasm] -> Mercury charged 2 [cytosol] | several | - | - | -
L-histidine transport via ABC system (periplasm) | ATP [cytosol] + H2O [cytosol] + L-Histidine [periplasm] -> ADP [cytosol] + H+ [cytosol] + L-Histidine [cytosol] + Phosphate [cytosol] | several | 3.6.3.21 | k141_71_40 or (k141_124_35 and k141_74_16) or (k141_71_40 and k141_85_47) or (k141_156_4 and k141_156_5 and k141_156_6 and k141_156_7) | -
L-histidine reversible transport via proton symport (periplasm) | H+ [periplasm] + L-Histidine [periplasm] -> H+ [cytosol] + L-Histidine [cytosol] | several | - | k141_2_16 or k141_71_47 | -
Hypoxanthine transport in via proton symport (periplasm) | H+ [periplasm] + Hypoxanthine [periplasm] -> H+ [cytosol] + Hypoxanthine [cytosol] | several | - | k141_163_11 | -
Hypoxanthine transport (periplasm) | Hypoxanthine [periplasm] <-> Hypoxanthine [cytosol] | several | - | k141_163_11 | -
Isocitrate transport in via proton symport | H+ [periplasm] + Isocitrate [periplasm] -> H+ [cytosol] + Isocitrate [cytosol] | several | - | k141_69_36 | -
Inosine transport in via proton symport (periplasm) | H+ [periplasm] + Inosine [periplasm] -> H+ [cytosol] + Inosine [cytosol] | several | - | k141_121_32 | -
L-alanyl-L-glutamate transport in via proton symport (periplasm) | L-alanine-L-glutamate [periplasm] + H+ [periplasm] -> L-alanine-L-glutamate [cytosol] + H+ [cytosol] | several | - | k141_85_37 | -
Lactose transport via proton aniport (periplasm) | H+ [periplasm] + Lactose [cytosol] -> H+ [cytosol] + Lactose [periplasm] | several | - | k141_181_8 or k141_2_7 | -
L-lysine transport via ABC system (periplasm) | ATP [cytosol] + H2O [cytosol] + L-Lysine [periplasm] -> ADP [cytosol] + H+ [cytosol] + L-Lysine [cytosol] + Phosphate [cytosol] | several | 3.6.3.21 | k141_71_40 or (k141_124_34 and k141_74_17) or (k141_124_35 and k141_74_16) or (k141_71_39 and k141_85_45) or (k141_71_40 and k141_85_47) or (k141_109_14 and k141_124_35 and k141_237_25 and k141_71_39) | -

Subsystem: Transport, Inner Membrane